Cardiolipin Biosynthesis CL(i-12:0/i-15:0/i-12:0/a-25:0)[rac] (SMP0401644)

Organism: Homo sapiens
Category: Metabolite Pathway / Metabolic

Summary
Cardiolipin (CL) is an important component of the inner mitochondrial membrane where it constitutes about 20% of the total lipid composition. It is essential for the optimal function of numerous enzymes that are involved in mitochondrial energy metabolism (Wikipedia). Cardiolipin biosynthesis occurs mainly in the mitochondria, but there also exists an alternative synthesis route for CDP-diacylglycerol that takes place in the endoplasmic reticulum. This second route may supplement this pathway. All membrane-localized enzymes are coloured dark green in the image. First, dihydroxyacetone phosphate (or glycerone phosphate) from glycolysis is used by the cytosolic enzyme glycerol-3-phosphate dehydrogenase [NAD(+)] to synthesize sn-glycerol 3-phosphate. Second, the mitochondrial outer membrane enzyme glycerol-3-phosphate acyltransferase esterifies an acyl-group to the sn-1 position of sn-glycerol 3-phosphate to form 1-acyl-sn-glycerol 3-phosphate (lysophosphatidic acid or LPA). Third, the enzyme 1-acyl-sn-glycerol-3-phosphate acyltransferase converts LPA into phosphatidic acid (PA or 1,2-diacyl-sn-glycerol 3-phosphate) by esterifying an acyl-group to the sn-2 position of the glycerol backbone. PA is then transferred to the inner mitochondrial membrane to continue cardiolipin synthesis. Fourth, magnesium-dependent phosphatidate cytidylyltransferase catalyzes the conversion of PA into CDP-diacylglycerol. Fifth, CDP-diacylglycerol--glycerol-3-phosphate 3-phosphatidyltransferase synthesizes phosphatidylglycerophosphate (PGP). Sixth, phosphatidylglycerophosphatase and protein-tyrosine phosphatase dephosphorylates PGP to form phosphatidylglycerol (PG). Last, cardiolipin synthase catalyzes the synthesis of cardiolipin by transferring a phosphatidyl group from a second CDP-diacylglycerol to PG. It requires a divalent metal cation cofactor.

Proteins
Glycerol-3-phosphate dehydrogenase [NAD(+)], cytoplasmic (GPD1, P21695); 1-Acyl-sn-glycerol-3-phosphate acyltransferase epsilon (AGPAT5, Q9NUQ2); Phosphatidate cytidylyltransferase 2 (CDS2, O95674); CDP-diacylglycerol--glycerol-3-phosphate 3-phosphatidyltransferase, mitochondrial (PGS1, Q32NB8); Phosphatidylglycerophosphatase and protein-tyrosine phosphatase 1 (PTPMT1, Q8WUK0); Cardiolipin synthase (CRLS1, Q9UJA2); Glycerol-3-phosphate acyltransferase

Genes in the diagram
GPAM

Metabolites
CDP-DG(i-12:0/a-25:0); CDP-DG(i-12:0/i-15:0); Coenzyme A; Cytidine monophosphate; Cytidine triphosphate; Dihydroxyacetone phosphate; Glycerol 3-phosphate; Hydrogen Ion; Isododecanoyl-CoA; Isopentadecanoyl-CoA; LysoPA(i-12:0/0:0); NAD; NADH; PA(i-12:0/i-15:0); PG(16:0/16:0); PGP(i-12:0/i-15:0); Phosphate; Pyrophosphate; Water

Reactions among these elements
1. Dihydroxyacetone phosphate + NADH => Glycerol 3-phosphate + NAD; catalyst: Glycerol-3-phosphate dehydrogenase [NAD(+)], cytoplasmic (GPD1)
2. Isododecanoyl-CoA + Glycerol 3-phosphate => Coenzyme A + LysoPA(i-12:0/0:0); catalyst: Glycerol-3-phosphate acyltransferase (GPAM)
3. LysoPA(i-12:0/0:0) + Isopentadecanoyl-CoA => PA(i-12:0/i-15:0) + Coenzyme A; catalyst: 1-Acyl-sn-glycerol-3-phosphate acyltransferase epsilon (AGPAT5)
4. Cytidine triphosphate + PA(i-12:0/i-15:0) => Pyrophosphate + CDP-DG(i-12:0/i-15:0); catalyst: Phosphatidate cytidylyltransferase 2 (CDS2)
5. CDP-DG(i-12:0/i-15:0) + Glycerol 3-phosphate => PGP(i-12:0/i-15:0) + Cytidine monophosphate; catalyst: CDP-diacylglycerol--glycerol-3-phosphate 3-phosphatidyltransferase, mitochondrial (PGS1)

References
PMID 16678169, PMID 21173190, PMID 22409430, PMID 18238778, PMID 24549054, PMID 7772607, PMID 14702039, PMID 17974005